Pathway: Steroid degradation - Psychrobacter sp. KFRI-CH2-11
KEGG pathway psyk00984
Organism: Psychrobacter sp. KFRI-CH2-11 (Prokaryotes > Bacteria > other Gammaproteobacteria > Psychrobacter)
The steps and any description are KEGG's general ones. This genome's genes are matched to them by orthology.
Class: Metabolism > Xenobiotics biodegradation and metabolism

[Reactions]
  Cholesterol => Cholest-4-en-3-one. Cholesterol + Oxygen <=> Cholest-4-en-3-one + Hydrogen peroxide (R01459, EC 1.1.3.6). Catalysed by cholesterol oxidase: AADH33_11865.
  3,4-Dihydroxy-9,10-secoandrosta-1,3,5(10)-triene-9,17-dione => 3-Hydroxy-5,9,17-trioxo-4,5:9,10-disecoandrosta-1(10),2-dien-4-oate. 3,4-Dihydroxy-9,10-secoandrosta-1,3,5(10)-triene-9,17-dione + Oxygen <=> 3-Hydroxy-5,9,17-trioxo-4,5:9,10-disecoandrosta-1(10),2-dien-4-oate (R04597, EC 1.13.11.25). Catalysed by 3,4-dihydroxy-9,10-secoandrosta-1,3,5(10)-triene-9,17-dione 4,5-dioxygenase: AADH33_06585.
  3-[(3aS,4S,5R,7aS)-5-Hydroxy-7a-methyl-1-oxooctahydro-1H-inden-4-yl]-3-oxopropanoyl-CoA => Acetyl-CoA + (3aS,4S,5R,7aS)-5-Hydroxy-7a-methyl-1-oxooctahydro-1H-indene-4-carboxyl-CoA. 3-[(3aS,4S,5R,7aS)-5-Hydroxy-7a-methyl-1-oxooctahydro-1H-inden-4-yl]-3-oxopropanoyl-CoA + CoA <=> (3aS,4S,5R,7aS)-5-Hydroxy-7a-methyl-1-oxooctahydro-1H-indene-4-carboxyl-CoA + Acetyl-CoA (R13479, EC 2.3.1.16). Catalysed by acetyl-CoA acyltransferase: fadA (AADH33_01405).
  9-Carboxy-6-methyl-3,7-dioxononanoyl-CoA => Acetyl-CoA + 7-Carboxy-4-methyl-5-oxoheptanoyl-CoA. 9-Carboxy-6-methyl-3,7-dioxononanoyl-CoA + CoA <=> 7-Carboxy-4-methyl-5-oxoheptanoyl-CoA + Acetyl-CoA (R13483, EC 2.3.1.16). Catalysed by acetyl-CoA acyltransferase: fadA.
  (25R)-3-Oxocholest-4-en-26-oyl-CoA <=> (25S)-3-Oxocholest-4-en-26-oyl-CoA (R13462, EC 5.1.99.4). Catalysed by alpha-methylacyl-CoA racemase: AADH33_08225.
  3,24-Dioxocholest-4-en-26-oyl-CoA => Propanoyl-CoA + 3-Oxochol-4-en-24-oyl-CoA. 3,24-Dioxocholest-4-en-26-oyl-CoA + CoA <=> 3-Oxochol-4-en-24-oyl-CoA + Propanoyl-CoA (R13467, EC 2.3.1.16). Catalysed by acetyl-CoA acyltransferase: fadA.
  3,22-Dioxochol-4-en-24-oyl-CoA => Acetyl-CoA + 3-Oxopregnene-20-carboxyl-CoA. 3,22-Dioxochol-4-en-24-oyl-CoA + CoA <=> 3-Oxopregnene-20-carboxyl-CoA + Acetyl-CoA (R13471, EC 2.3.1.16). Catalysed by acetyl-CoA acyltransferase: fadA.
